A KEGG organism pathway
Organism: Alteromonas macleodii ATCC 27126 (Prokaryotes > Bacteria > other Gammaproteobacteria > Alteromonas)
Genes are placed on KEGG's reference pathway by orthology. The organism may not use every step.

Reaction sequence 1
Step 1: Acetyl-CoA + Oxaloacetate <=> Citrate. Citrate + CoA <=> Acetyl-CoA + H2O + Oxaloacetate (R00351, EC 2.3.3.1, 2.3.3.5). Catalysed by citrate synthase: MASE_09080; 2-methylcitrate synthase: MASE_14780.
Step 2: Citrate => Isocitrate. Citrate <=> cis-Aconitate + H2O (R01325, EC 4.2.1.3). Catalysed by aconitate hydratase 2 / 2-methylisocitrate dehydratase: MASE_03115, MASE_03140; aconitate hydratase A / 2-methylisocitrate dehydratase: MASE_01380. Then: Isocitrate <=> cis-Aconitate + H2O (R01900, EC 4.2.1.3). Catalysed by aconitate hydratase 2 / 2-methylisocitrate dehydratase: MASE_03115, MASE_03140; aconitate hydratase A / 2-methylisocitrate dehydratase: MASE_01380. Alternatively: Citrate <=> Isocitrate (R01324, EC 4.2.1.3). Catalysed by aconitate hydratase 2 / 2-methylisocitrate dehydratase: MASE_03115, MASE_03140; aconitate hydratase A / 2-methylisocitrate dehydratase: MASE_01380.
Step 3: Isocitrate => 2-Oxoglutarate. Isocitrate + NADP+ <=> Oxalosuccinate + NADPH + H+ (R01899, EC 1.1.1.42). Catalysed by isocitrate dehydrogenase: MASE_08500. Then: Oxalosuccinate <=> 2-Oxoglutarate + CO2 (R00268, EC 1.1.1.42). Catalysed by isocitrate dehydrogenase: MASE_08500. Alternatively: Isocitrate + NADP+ <=> 2-Oxoglutarate + CO2 + NADPH + H+ (R00267, EC 1.1.1.42). Catalysed by isocitrate dehydrogenase: MASE_08500. Alternatively: Isocitrate + NAD+ <=> 2-Oxoglutarate + CO2 + NADH + H+ (R00709, EC 1.1.1.41). Catalysed by isocitrate dehydrogenase (NAD+): MASE_04350.
Step 4: 2-Oxoglutarate + Enzyme N6-(lipoyl)lysine => [Dihydrolipoyllysine-residue succinyltransferase] S-succinyldihydrolipoyllysine. 2-Oxoglutarate + Thiamin diphosphate <=> 3-Carboxy-1-hydroxypropyl-ThPP + CO2 (R00621, EC 1.2.4.2). Catalysed by 2-oxoglutarate dehydrogenase E1 component: sucA (MASE_09105). Then: 3-Carboxy-1-hydroxypropyl-ThPP + Enzyme N6-(lipoyl)lysine <=> [Dihydrolipoyllysine-residue succinyltransferase] S-succinyldihydrolipoyllysine + Thiamin diphosphate (R03316, EC 1.2.4.2). Catalysed by 2-oxoglutarate dehydrogenase E1 component: sucA. Alternatively: 2-Oxoglutarate + Enzyme N6-(lipoyl)lysine <=> [Dihydrolipoyllysine-residue succinyltransferase] S-succinyldihydrolipoyllysine + CO2 (R01700, EC 1.2.4.2). Catalysed by 2-oxoglutarate dehydrogenase E1 component: sucA.
Step 5: [Dihydrolipoyllysine-residue succinyltransferase] S-succinyldihydrolipoyllysine => Succinyl-CoA + Enzyme N6-(dihydrolipoyl)lysine. Succinyl-CoA + Enzyme N6-(dihydrolipoyl)lysine <=> CoA + [Dihydrolipoyllysine-residue succinyltransferase] S-succinyldihydrolipoyllysine (R02570, EC 2.3.1.61). Catalysed by 2-oxoglutarate dehydrogenase E2 component (dihydrolipoamide succinyltransferase): MASE_09110.
Step 6: Enzyme N6-(dihydrolipoyl)lysine => Enzyme N6-(lipoyl)lysine. Enzyme N6-(dihydrolipoyl)lysine + NAD+ <=> Enzyme N6-(lipoyl)lysine + NADH + H+ (R07618, EC 1.8.1.4). Catalysed by dihydrolipoyl dehydrogenase: MASE_14015.
Step 7: Succinyl-CoA <=> Succinate. ATP + Succinate + CoA <=> ADP + Orthophosphate + Succinyl-CoA (R00405, EC 6.2.1.5). Catalysed by succinyl-CoA synthetase alpha subunit: MASE_09120; succinyl-CoA synthetase beta subunit: MASE_09115.
Step 8: Succinate <=> Fumarate. Quinone + Succinate <=> Hydroquinone + Fumarate (R02164, EC 1.3.5.1). Catalysed by succinate dehydrogenase flavoprotein subunit: sdhA (MASE_09095); succinate dehydrogenase iron-sulfur subunit: MASE_09100; succinate dehydrogenase cytochrome b subunit: MASE_09085; succinate dehydrogenase membrane anchor subunit: MASE_09090.
Step 9: Fumarate <=> (S)-Malate. (S)-Malate <=> Fumarate + H2O (R01082, EC 4.2.1.2). Catalysed by fumarate hydratase, class I: MASE_09515; fumarate hydratase, class II: MASE_14985.
Step 10: (S)-Malate <=> Oxaloacetate. (S)-Malate + NAD+ <=> Oxaloacetate + NADH + H+ (R00342, EC 1.1.1.37). Catalysed by malate dehydrogenase: MASE_16250.

Reaction sequence 2
Step 1: Glycerone phosphate <=> D-Glyceraldehyde 3-phosphate. D-Glyceraldehyde 3-phosphate <=> Glycerone phosphate (R01015, EC 5.3.1.1). Catalysed by triosephosphate isomerase (TIM): MASE_08695.
Step 2: D-Glyceraldehyde 3-phosphate <=> 3-Phospho-D-glyceroyl phosphate. D-Glyceraldehyde 3-phosphate + Orthophosphate + NAD+ <=> 3-Phospho-D-glyceroyl phosphate + NADH + H+ (R01061, EC 1.2.1.12). Catalysed by glyceraldehyde 3-phosphate dehydrogenase (phosphorylating): MASE_11125, MASE_11160.
Step 3: 3-Phospho-D-glyceroyl phosphate <=> 3-Phospho-D-glycerate. ATP + 3-Phospho-D-glycerate <=> ADP + 3-Phospho-D-glyceroyl phosphate (R01512, EC 2.7.2.3). Catalysed by phosphoglycerate kinase: pgk (MASE_03580).
Step 4: 3-Phospho-D-glycerate <=> 2-Phospho-D-glycerate. 2-Phospho-D-glycerate <=> 3-Phospho-D-glycerate (R01518, EC 5.4.2.11). Catalysed by 2,3-bisphosphoglycerate-dependent phosphoglycerate mutase: MASE_01370.
Step 5: 2-Phospho-D-glycerate <=> Phosphoenolpyruvate. 2-Phospho-D-glycerate <=> Phosphoenolpyruvate + H2O (R00658, EC 4.2.1.11). Catalysed by enolase 1/2/3: eno (MASE_04190).
Step 6: Phosphoenolpyruvate => Pyruvate. ATP + Pyruvate <=> ADP + Phosphoenolpyruvate (R00200, EC 2.7.1.40). Catalysed by pyruvate kinase: MASE_11200.

Reaction sequence 3
Step 1: Oxaloacetate + Propanoyl-CoA <=> 2-Methylcitrate. 2-Methylcitrate + CoA <=> Propanoyl-CoA + Oxaloacetate + H2O (R00931, EC 2.3.3.5). Catalysed by 2-methylcitrate synthase: MASE_14780.
Step 2: 2-Methylcitrate => 2-Methyl-trans-aconitate. 2-Methylcitrate <=> 2-Methyl-trans-aconitate + H2O (R11263, EC 4.2.1.117). Catalysed by 2-methylcitrate dehydratase (2-methyl-trans-aconitate forming): MASE_14785.
Step 3: 2-Methyl-trans-aconitate <=> (Z)-But-2-ene-1,2,3-tricarboxylate (R11264, EC 5.3.3.-). Catalysed by 2-methylaconitate isomerase: MASE_14790.
Step 4: (Z)-But-2-ene-1,2,3-tricarboxylate <=> (2S,3R)-3-Hydroxybutane-1,2,3-tricarboxylate. (2S,3R)-3-Hydroxybutane-1,2,3-tricarboxylate <=> (Z)-But-2-ene-1,2,3-tricarboxylate + H2O (R04425, EC 4.2.1.99). Catalysed by aconitate hydratase 2 / 2-methylisocitrate dehydratase: MASE_03115, MASE_03140; aconitate hydratase A / 2-methylisocitrate dehydratase: MASE_01380.
Step 5: (2S,3R)-3-Hydroxybutane-1,2,3-tricarboxylate <=> Succinate. (2S,3R)-3-Hydroxybutane-1,2,3-tricarboxylate <=> Pyruvate + Succinate (R00409, EC 4.1.3.30). Catalysed by isocitrate/methylisocitrate lyase: MASE_13040; methylisocitrate lyase: prpB (MASE_14775).
Step 6: Succinate <=> Fumarate. Reaction R02164 (sdhA, MASE_09100, MASE_09085, MASE_09090), as in step 8 of reaction sequence 1.
Step 7: Fumarate <=> (S)-Malate. Reaction R01082 (MASE_09515, MASE_14985), as in step 9 of reaction sequence 1.
Step 8: (S)-Malate <=> Oxaloacetate. Reaction R00342 (MASE_16250), as in step 10 of reaction sequence 1.

Reaction sequence 4
Step 1: beta-D-Glucose 6-phosphate => D-Glucono-1,5-lactone 6-phosphate. beta-D-Glucose 6-phosphate + NADP+ <=> D-Glucono-1,5-lactone 6-phosphate + NADPH + H+ (R02736, EC 1.1.1.363, 1.1.1.49). Catalysed by glucose-6-phosphate 1-dehydrogenase: MASE_11190. Alternatively: beta-D-Glucose 6-phosphate + NAD+ <=> D-Glucono-1,5-lactone 6-phosphate + NADH + H+ (R10907, EC 1.1.1.363). Catalysed by glucose-6-phosphate 1-dehydrogenase: MASE_11190.
Step 2: D-Glucono-1,5-lactone 6-phosphate => 6-Phospho-D-gluconate. D-Glucono-1,5-lactone 6-phosphate + H2O <=> 6-Phospho-D-gluconate (R02035, EC 3.1.1.31). Catalysed by 6-phosphogluconolactonase: MASE_11185.
Step 3: 6-Phospho-D-gluconate => D-Ribulose 5-phosphate. 6-Phospho-D-gluconate + NADP+ <=> D-Ribulose 5-phosphate + CO2 + NADPH + H+ (R01528, EC 1.1.1.44). Catalysed by 6-phosphogluconate dehydrogenase: MASE_11140. Alternatively: 6-Phospho-D-gluconate + NAD+ <=> D-Ribulose 5-phosphate + CO2 + NADH + H+ (R10221, EC 1.1.1.343). Catalysed by 6-phosphogluconate dehydrogenase: MASE_11140.

Reaction sequence 5
Step 1: D-Fructose 6-phosphate + D-Glyceraldehyde 3-phosphate <=> D-Erythrose 4-phosphate + D-Xylulose 5-phosphate (R01067, EC 2.2.1.1). Catalysed by transketolase: MASE_03570, MASE_19170.
Step 2: D-Erythrose 4-phosphate + D-Fructose 6-phosphate <=> Sedoheptulose 7-phosphate + D-Glyceraldehyde 3-phosphate. Sedoheptulose 7-phosphate + D-Glyceraldehyde 3-phosphate <=> D-Erythrose 4-phosphate + D-Fructose 6-phosphate (R08575, EC 2.2.1.2). Catalysed by transaldolase: MASE_14510, MASE_19185.
Step 3: Sedoheptulose 7-phosphate + D-Glyceraldehyde 3-phosphate <=> D-Ribose 5-phosphate + D-Xylulose 5-phosphate (R01641, EC 2.2.1.1). Catalysed by transketolase: MASE_03570, MASE_19170.
Step 4: D-Xylulose 5-phosphate <=> D-Ribulose 5-phosphate. D-Ribulose 5-phosphate <=> D-Xylulose 5-phosphate (R01529, EC 5.1.3.1). Catalysed by ribulose-phosphate 3-epimerase: MASE_01670.
Step 5: D-Ribulose 5-phosphate <=> D-Ribose 5-phosphate. D-Ribose 5-phosphate <=> D-Ribulose 5-phosphate (R01056, EC 5.3.1.6). Catalysed by ribose 5-phosphate isomerase A: MASE_13960.

Reaction sequence 6
Step 1: Acetyl-CoA + Oxaloacetate <=> Citrate. Reaction R00351 (MASE_09080, MASE_14780), as in step 1 of reaction sequence 1.
Step 2: Citrate => cis-Aconitate. Reaction R01325 (MASE_03115, MASE_03140, MASE_01380), as in step 2 of reaction sequence 1.
Step 3: cis-Aconitate => Isocitrate. Reaction R01900 (MASE_03115, MASE_03140, MASE_01380), as in step 2 of reaction sequence 1.
Step 4: Isocitrate => Glyoxylate. Isocitrate <=> Succinate + Glyoxylate (R00479, EC 4.1.3.1). Catalysed by isocitrate/methylisocitrate lyase: MASE_13040.
Step 5: Acetyl-CoA + Glyoxylate <=> (S)-Malate. (S)-Malate + CoA <=> Acetyl-CoA + H2O + Glyoxylate (R00472, EC 2.3.3.9). Catalysed by malate synthase: MASE_13050.
Step 6: (S)-Malate <=> Oxaloacetate. Reaction R00342 (MASE_16250), as in step 10 of reaction sequence 1.

Reaction sequence 7
Step 1: beta-D-Glucose 6-phosphate => D-Glucono-1,5-lactone 6-phosphate. Reaction R02736 (MASE_11190), as in step 1 of reaction sequence 4.
Step 2: D-Glucono-1,5-lactone 6-phosphate => 6-Phospho-D-gluconate. Reaction R02035 (MASE_11185), as in step 2 of reaction sequence 4.
Step 3: 6-Phospho-D-gluconate => 2-Dehydro-3-deoxy-6-phospho-D-gluconate. 6-Phospho-D-gluconate <=> 2-Dehydro-3-deoxy-6-phospho-D-gluconate + H2O (R02036, EC 4.2.1.12). Catalysed by phosphogluconate dehydratase: MASE_11180.
Step 4: 2-Dehydro-3-deoxy-6-phospho-D-gluconate <=> D-Glyceraldehyde 3-phosphate + Pyruvate (R05605, EC 4.1.2.14). Catalysed by 2-dehydro-3-deoxyphosphogluconate aldolase / (4S)-4-hydroxy-2-oxoglutarate aldolase: MASE_04160, MASE_11170, MASE_11315.

Reaction sequence 8
Step 1: Glycine + Lipoylprotein <=> [Protein]-S8-aminomethyldihydrolipoyllysine + CO2 (R03425, EC 1.4.4.2). Catalysed by glycine cleavage system P protein (glycine dehydrogenase): MASE_13830.
Step 2: [Protein]-S8-aminomethyldihydrolipoyllysine + Tetrahydrofolate <=> Dihydrolipoylprotein + 5,10-Methylenetetrahydrofolate + Ammonia (R04125, EC 2.1.2.10). Catalysed by glycine cleavage system T protein (aminomethyltransferase): gcvT (MASE_13840).
Step 3: Dihydrolipoylprotein => Lipoylprotein. Dihydrolipoylprotein + NAD+ <=> Lipoylprotein + NADH + H+ (R03815, EC 1.8.1.4). Catalysed by dihydrolipoyl dehydrogenase: MASE_14015.
Step 4: From the substrate of step 2: Glycine + Tetrahydrofolate => Ammonia + 5,10-Methylenetetrahydrofolate. Glycine + Tetrahydrofolate + NAD+ <=> 5,10-Methylenetetrahydrofolate + Ammonia + CO2 + NADH + H+ (R01221, EC 1.4.1.27). Catalysed by glycine cleavage system P protein (glycine dehydrogenase): MASE_13830; dihydrolipoyl dehydrogenase: MASE_14015; glycine cleavage system T protein (aminomethyltransferase): gcvT; glycine cleavage system H protein: MASE_13835.

Reaction sequence 9
Step 1: 3-Phospho-D-glycerate => 3-Phosphonooxypyruvate. 3-Phospho-D-glycerate + NAD+ <=> 3-Phosphonooxypyruvate + NADH + H+ (R01513, EC 1.1.1.95). Catalysed by D-3-phosphoglycerate dehydrogenase / 2-oxoglutarate reductase: MASE_13965.
Step 2: 3-Phosphonooxypyruvate => O-Phospho-L-serine. O-Phospho-L-serine + 2-Oxoglutarate <=> 3-Phosphonooxypyruvate + L-Glutamate (R04173, EC 2.6.1.52). Catalysed by phosphoserine aminotransferase: MASE_10110.
Step 3: O-Phospho-L-serine => L-Serine. O-Phospho-L-serine + H2O <=> L-Serine + Orthophosphate (R00582, EC 3.1.3.3). Catalysed by phosphoserine phosphatase: MASE_12465.

Reaction sequence 10
Step 1: L-Serine => O-Acetyl-L-serine. L-Serine + Acetyl-CoA <=> O-Acetyl-L-serine + CoA (R00586, EC 2.3.1.30). Catalysed by serine O-acetyltransferase: MASE_00730, MASE_07460, MASE_12910.
Step 2: O-Acetyl-L-serine + Hydrogen sulfide => L-Cysteine. O-Acetyl-L-serine + Hydrogen sulfide <=> L-Cysteine + Acetate (R00897, EC 2.5.1.47). Catalysed by cysteine synthase: MASE_05395, MASE_10335.

Reaction sequence 11
Step 1: Acetyl-CoA <=> Acetyl phosphate. Acetyl-CoA + Orthophosphate <=> CoA + Acetyl phosphate (R00230, EC 2.3.1.8). Catalysed by phosphate acetyltransferase: MASE_06730.
Step 2: Acetyl phosphate <=> Acetate. ATP + Acetate <=> ADP + Acetyl phosphate (R00315, EC 2.7.2.1). Catalysed by acetate kinase: MASE_06725.

Reaction sequence 12 (genes listed for only part of it)
Step 1: CO2 + D-Ribulose 1,5-bisphosphate => 3-Phospho-D-glycerate. Reaction R00024. No gene is listed for this step.
Step 2: 3-Phospho-D-glycerate <=> 3-Phospho-D-glyceroyl phosphate. Reaction R01512 (pgk), as in step 3 of reaction sequence 2.
Step 3: 3-Phospho-D-glyceroyl phosphate <=> D-Glyceraldehyde 3-phosphate. Reaction R01061 (MASE_11125, MASE_11160), as in step 2 of reaction sequence 2.
Step 4: D-Glyceraldehyde 3-phosphate <=> Glycerone phosphate. Reaction R01015 (MASE_08695), as in step 1 of reaction sequence 2.
Step 5: D-Glyceraldehyde 3-phosphate + Glycerone phosphate <=> D-Fructose 1,6-bisphosphate. D-Fructose 1,6-bisphosphate <=> Glycerone phosphate + D-Glyceraldehyde 3-phosphate (R01068, EC 4.1.2.13). Catalysed by fructose-bisphosphate aldolase, class I: MASE_03585.
Step 6: D-Fructose 1,6-bisphosphate => D-Fructose 6-phosphate. D-Fructose 1,6-bisphosphate + H2O <=> D-Fructose 6-phosphate + Orthophosphate (R00762, EC 3.1.3.11). Catalysed by fructose-1,6-bisphosphatase I: MASE_00805.
Step 7: D-Fructose 6-phosphate + D-Glyceraldehyde 3-phosphate <=> D-Erythrose 4-phosphate + D-Xylulose 5-phosphate. Reaction R01067 (MASE_03570, MASE_19170), as in step 1 of reaction sequence 5.
Step 8: D-Erythrose 4-phosphate + Glycerone phosphate => Sedoheptulose 1,7-bisphosphate. Sedoheptulose 1,7-bisphosphate <=> Glycerone phosphate + D-Erythrose 4-phosphate (R01829, EC 4.1.2.13). Catalysed by fructose-bisphosphate aldolase, class I: MASE_03585.
Step 9: From the product of step 7: D-Erythrose 4-phosphate + D-Fructose 6-phosphate <=> Sedoheptulose 7-phosphate + D-Glyceraldehyde 3-phosphate. Reaction R08575 (MASE_14510, MASE_19185), as in step 2 of reaction sequence 5.
Step 10: From the product of step 8: Sedoheptulose 1,7-bisphosphate => Sedoheptulose 7-phosphate. Reaction R01845. No gene is listed for this step.
Step 11: Sedoheptulose 7-phosphate + D-Glyceraldehyde 3-phosphate <=> D-Ribose 5-phosphate + D-Xylulose 5-phosphate. Reaction R01641 (MASE_03570, MASE_19170), as in step 3 of reaction sequence 5.
Step 12: D-Ribose 5-phosphate <=> D-Ribulose 5-phosphate. Reaction R01056 (MASE_13960), as in step 5 of reaction sequence 5.
Step 13: From the product of step 11: D-Xylulose 5-phosphate <=> D-Ribulose 5-phosphate. Reaction R01529 (MASE_01670), as in step 4 of reaction sequence 5.
Step 14: D-Ribulose 5-phosphate => D-Ribulose 1,5-bisphosphate. ATP + D-Ribulose 5-phosphate <=> ADP + D-Ribulose 1,5-bisphosphate (R01523, EC 2.7.1.19). Catalysed by phosphoribulokinase: MASE_18875.

Reaction sequence 13 (genes listed for only part of it)
Step 1: alpha-D-Glucose => alpha-D-Glucose 6-phosphate. ATP + alpha-D-Glucose <=> ADP + alpha-D-Glucose 6-phosphate (R01786, EC 2.7.1.2). Catalysed by glucokinase: MASE_11175.
Step 2: alpha-D-Glucose 6-phosphate <=> D-Fructose 6-phosphate. Reaction R13199. No gene is listed for this step.
Step 3: D-Fructose 6-phosphate => D-Fructose 1,6-bisphosphate. ATP + D-Fructose 6-phosphate <=> ADP + D-Fructose 1,6-bisphosphate (R00756, EC 2.7.1.11). Catalysed by 6-phosphofructokinase 1: MASE_09410.
Step 4: D-Fructose 1,6-bisphosphate <=> Glycerone phosphate + D-Glyceraldehyde 3-phosphate. Reaction R01068 (MASE_03585), as in step 5 of reaction sequence 12.
Step 5: Glycerone phosphate <=> D-Glyceraldehyde 3-phosphate. Reaction R01015 (MASE_08695), as in step 1 of reaction sequence 2.
Step 6: D-Glyceraldehyde 3-phosphate <=> 3-Phospho-D-glyceroyl phosphate. Reaction R01061 (MASE_11125, MASE_11160), as in step 2 of reaction sequence 2.
Step 7: 3-Phospho-D-glyceroyl phosphate <=> 3-Phospho-D-glycerate. Reaction R01512 (pgk), as in step 3 of reaction sequence 2.
Step 8: 3-Phospho-D-glycerate <=> 2-Phospho-D-glycerate. Reaction R01518 (MASE_01370), as in step 4 of reaction sequence 2.
Step 9: 2-Phospho-D-glycerate <=> Phosphoenolpyruvate. Reaction R00658 (eno), as in step 5 of reaction sequence 2.
Step 10: Phosphoenolpyruvate => Pyruvate. Reaction R00200 (MASE_11200), as in step 6 of reaction sequence 2.

Reaction sequence 14 (genes listed for only part of it)
Step 1: D-Ribulose 1,5-bisphosphate => 2-Phosphoglycolate + 3-Phospho-D-glycerate. Reaction R03140. No gene is listed for this step.
Step 2: 2-Phosphoglycolate => Glycolate. Reaction R01334. No gene is listed for this step.
Step 3: Glycolate + Oxygen => Glyoxylate + Hydrogen peroxide. Reaction R00475. No gene is listed for this step.
Step 4: Hydrogen peroxide => Oxygen. 2 Hydrogen peroxide <=> Oxygen + 2 H2O (R00009, EC 1.11.1.6). Catalysed by catalase: MASE_01760, MASE_11435, MASE_16450.
Step 5: From the product of step 3: Glyoxylate + L-Glutamate => 2-Oxoglutarate + Glycine. Glycine + 2-Oxoglutarate <=> Glyoxylate + L-Glutamate (R00372, EC 2.6.1.44). Catalysed by alanine-glyoxylate transaminase / serine-glyoxylate transaminase / serine-pyruvate transaminase: MASE_09565.
Alternative to step 5: Glyoxylate => Glycine. L-Alanine + Glyoxylate <=> Pyruvate + Glycine (R00369, EC 2.6.1.44). Catalysed by alanine-glyoxylate transaminase / serine-glyoxylate transaminase / serine-pyruvate transaminase: MASE_09565.
Step 6: Glycine => L-Serine. 5,10-Methylenetetrahydrofolate + Glycine + H2O <=> Tetrahydrofolate + L-Serine (R00945, EC 2.1.2.1). Catalysed by glycine hydroxymethyltransferase: glyA (MASE_02225), glyA (MASE_12435).
Step 7: L-Serine + Glyoxylate <=> Hydroxypyruvate + Glycine (R00588, EC 2.6.1.45). Catalysed by alanine-glyoxylate transaminase / serine-glyoxylate transaminase / serine-pyruvate transaminase: MASE_09565.
Step 8: Hydroxypyruvate => D-Glycerate. D-Glycerate + NAD+ <=> Hydroxypyruvate + NADH + H+ (R01388, EC 1.1.1.29). Catalysed by glycerate dehydrogenase: MASE_19565.
Step 9: D-Glycerate => 3-Phospho-D-glycerate. ATP + D-Glycerate <=> ADP + 3-Phospho-D-glycerate (R01514, EC 2.7.1.31). Catalysed by D-glycerate 3-kinase: MASE_10285.
Step 10: From the product of step 7: Glycine => Ammonia. Reaction R01221 (MASE_13830, MASE_14015, gcvT, MASE_13835), as in step 4 of reaction sequence 8.

Reaction sequence 15 (genes listed for only part of it)
Step 1: Phosphoenolpyruvate => Oxaloacetate. Orthophosphate + Oxaloacetate <=> H2O + Phosphoenolpyruvate + CO2 (R00345, EC 4.1.1.31). Catalysed by phosphoenolpyruvate carboxylase: MASE_16245.
Step 2: Oxaloacetate <=> L-Aspartate. Reaction R00355. No gene is listed for this step.
Step 3: L-Aspartate <=> Oxaloacetate. Reaction R00355. No gene is listed for this step.
Step 4: Oxaloacetate => Phosphoenolpyruvate. ATP + Oxaloacetate <=> ADP + Phosphoenolpyruvate + CO2 (R00341, EC 4.1.1.49). Catalysed by phosphoenolpyruvate carboxykinase (ATP): MASE_18905.

Further reactions
Acetyl-CoA => Malonyl-CoA. ATP + Acetyl-CoA + HCO3- <=> ADP + Orthophosphate + Malonyl-CoA (R00742, EC 6.4.1.2). Catalysed by acetyl-CoA carboxylase, biotin carboxylase subunit: MASE_18775; acetyl-CoA carboxylase carboxyl transferase subunit alpha: MASE_04515; acetyl-CoA carboxylase carboxyl transferase subunit beta: MASE_11670; acetyl-CoA carboxylase biotin carboxyl carrier protein: MASE_18770.
3-Hydroxypropionyl-CoA => Propenoyl-CoA. 3-Hydroxypropionyl-CoA <=> Propenoyl-CoA + H2O (R03045, EC 4.2.1.17). Catalysed by 3-hydroxyacyl-CoA dehydrogenase / enoyl-CoA hydratase / 3-hydroxybutyryl-CoA epimerase: fadJ (MASE_05800); 3-hydroxyacyl-CoA dehydrogenase / enoyl-CoA hydratase / 3-hydroxybutyryl-CoA epimerase / enoyl-CoA isomerase: fadB (MASE_02315).
Crotonoyl-CoA <=> (S)-3-Hydroxybutanoyl-CoA. (S)-3-Hydroxybutanoyl-CoA <=> Crotonoyl-CoA + H2O (R03026, EC 4.2.1.17). Catalysed by 3-hydroxyacyl-CoA dehydrogenase / enoyl-CoA hydratase / 3-hydroxybutyryl-CoA epimerase: fadJ; 3-hydroxyacyl-CoA dehydrogenase / enoyl-CoA hydratase / 3-hydroxybutyryl-CoA epimerase / enoyl-CoA isomerase: fadB.
(S)-3-Hydroxybutanoyl-CoA <=> Acetoacetyl-CoA. (S)-3-Hydroxybutanoyl-CoA + NAD+ <=> Acetoacetyl-CoA + NADH + H+ (R01975, EC 1.1.1.35). Catalysed by 3-hydroxyacyl-CoA dehydrogenase / enoyl-CoA hydratase / 3-hydroxybutyryl-CoA epimerase: fadJ; 3-hydroxyacyl-CoA dehydrogenase / enoyl-CoA hydratase / 3-hydroxybutyryl-CoA epimerase / enoyl-CoA isomerase: fadB; 3-hydroxyacyl-CoA dehydrogenase: MASE_07995.
Acetoacetyl-CoA <=> Acetyl-CoA. 2 Acetyl-CoA <=> CoA + Acetoacetyl-CoA (R00238, EC 2.3.1.16, 2.3.1.9). Catalysed by acetyl-CoA C-acetyltransferase: MASE_07645, MASE_08000.
Pyruvate => Phosphoenolpyruvate. ATP + Pyruvate + H2O <=> AMP + Phosphoenolpyruvate + Orthophosphate (R00199, EC 2.7.9.2). Catalysed by pyruvate, water dikinase: MASE_08435.
(S)-Malate <=> Pyruvate. (S)-Malate + NAD+ <=> Pyruvate + CO2 + NADH + H+ (R00214, EC 1.1.1.38). Catalysed by malate dehydrogenase (oxaloacetate-decarboxylating): MASE_01740.
Acetate => Acetyl-CoA. ATP + Acetate + CoA <=> AMP + Diphosphate + Acetyl-CoA (R00235, EC 6.2.1.1). Catalysed by acetyl-CoA synthetase: MASE_16375.
10-Formyltetrahydrofolate => 5,10-Methenyltetrahydrofolate. 5,10-Methenyltetrahydrofolate + H2O <=> 10-Formyltetrahydrofolate + H+ (R01655, EC 3.5.4.9). Catalysed by methylenetetrahydrofolate dehydrogenase (NADP+) / methenyltetrahydrofolate cyclohydrolase: MASE_12735.
5,10-Methenyltetrahydrofolate => 5,10-Methylenetetrahydrofolate. 5,10-Methylenetetrahydrofolate + NADP+ <=> 5,10-Methenyltetrahydrofolate + NADPH (R01220, EC 1.5.1.5). Catalysed by methylenetetrahydrofolate dehydrogenase (NADP+) / methenyltetrahydrofolate cyclohydrolase: MASE_12735.
5,10-Methylenetetrahydrofolate => 5-Methyltetrahydrofolate. 5-Methyltetrahydrofolate + NAD+ <=> 5,10-Methylenetetrahydrofolate + NADH + H+ (R07168, EC 1.5.1.54). Catalysed by methylenetetrahydrofolate reductase (NADH): MASE_17235.
3-Oxopropanoate => Acetyl-CoA. 3-Oxopropanoate + CoA + NAD+ <=> Acetyl-CoA + CO2 + NADH + H+ (R00705, EC 1.2.1.18, 1.2.1.27). Catalysed by malonate-semialdehyde dehydrogenase (acetylating) / methylmalonate-semialdehyde dehydrogenase: MASE_15590, MASE_16110.
3-Oxopropanoate => Acetyl-CoA. 3-Oxopropanoate + CoA + NADP+ <=> Acetyl-CoA + CO2 + NADPH + H+ (R00706, EC 1.2.1.18). Catalysed by malonate-semialdehyde dehydrogenase (acetylating) / methylmalonate-semialdehyde dehydrogenase: MASE_15590, MASE_16110.
2-Dehydro-3-deoxy-D-gluconate => 2-Dehydro-3-deoxy-6-phospho-D-gluconate. ATP + 2-Dehydro-3-deoxy-D-gluconate <=> ADP + 2-Dehydro-3-deoxy-6-phospho-D-gluconate (R01541, EC 2.7.1.45). Catalysed by 2-dehydro-3-deoxygluconokinase: MASE_04155, MASE_11320.
(S)-Malate <=> Pyruvate + CO2. (S)-Malate + NADP+ <=> Pyruvate + CO2 + NADPH + H+ (R00216, EC 1.1.1.40). Catalysed by malate dehydrogenase (oxaloacetate-decarboxylating)(NADP+): MASE_17225.
D-Ribose 5-phosphate <=> 5-Phospho-alpha-D-ribose 1-diphosphate. ATP + D-Ribose 5-phosphate <=> AMP + 5-Phospho-alpha-D-ribose 1-diphosphate (R01049, EC 2.7.6.1). Catalysed by ribose-phosphate pyrophosphokinase: MASE_06860.
Pyruvate => Acetyl-CoA. Pyruvate + CoA + NAD+ <=> Acetyl-CoA + CO2 + NADH + H+ (R00209, EC 1.2.1.104). Catalysed by pyruvate dehydrogenase E1 component: aceE (MASE_14025); dihydrolipoyl dehydrogenase: MASE_14015; pyruvate dehydrogenase E2 component (dihydrolipoyllysine-residue acetyltransferase): MASE_14020.
Crotonoyl-CoA => Butanoyl-CoA. Butanoyl-CoA + NAD+ <=> Crotonoyl-CoA + NADH + H+ (R01171, EC 1.3.1.44). Catalysed by enoyl-[acyl-carrier protein] reductase / trans-2-enoyl-CoA reductase (NAD+): MASE_16235.
2-Oxoglutarate => Succinyl-CoA. 2-Oxoglutarate + CoA + NAD+ <=> Succinyl-CoA + CO2 + NADH + H+ (R08549, EC 1.2.1.105). Catalysed by 2-oxoglutarate dehydrogenase E1 component: sucA; dihydrolipoyl dehydrogenase: MASE_14015; 2-oxoglutarate dehydrogenase E2 component (dihydrolipoamide succinyltransferase): MASE_09110.
L-Serine => Ammonia + Pyruvate. L-Serine <=> Pyruvate + Ammonia (R00220, EC 4.3.1.17, 4.3.1.19). Catalysed by L-serine dehydratase: MASE_09500; threonine dehydratase: MASE_16035, MASE_19370.
D-Gluconic acid => 6-Phospho-D-gluconate. ATP + D-Gluconic acid <=> ADP + 6-Phospho-D-gluconate (R01737, EC 2.7.1.12). Catalysed by gluconokinase: MASE_16170.
Formaldehyde => Formate. S-Formylglutathione + H2O <=> Formate + Glutathione (R00527, EC 3.1.2.12). Catalysed by S-formylglutathione hydrolase: MASE_15895.
Formaldehyde => Formate. S-(Hydroxymethyl)glutathione + NAD+ <=> S-Formylglutathione + NADH + H+ (R06983, EC 1.1.1.284). Catalysed by S-(hydroxymethyl)glutathione dehydrogenase / alcohol dehydrogenase: MASE_14560.

The pathway described above: Carbon metabolism - Alteromonas macleodii ATCC 27126
KEGG pathway amac01200
Class: Pathway map

Carbon metabolism is the most basic aspect of life. This map presents an overall view of central carbon metabolism, where the number of carbons is shown for each compound denoted by a circle, excluding a cofactor (CoA, CoM, THF, or THMPT) that is replaced by an asterisk. The map contains carbon utilization pathways of glycolysis (map00010), pentose phosphate pathway (map00030), and citrate cycle (map00020), and six known carbon fixation pathways (map00710 and map00720) as well as some pathways of methane metabolism (map00680). The six carbon fixation pathways are: (1) reductive pentose phosphate cycle (Calvin cycle) in plants and cyanobacteria that perform oxygenic photosynthesis, (2) reductive citrate cycle in photosynthetic green sulfur bacteria and some chemolithoautotrophs, (3) 3-hydroxypropionate bi-cycle in photosynthetic green nonsulfur bacteria, two variants of 4-hydroxybutyrate pathways in Crenarchaeota called (4) hydroxypropionate-hydroxybutyrate cycle and (5) dicarboxylate-hydroxybutyrate cycle, and (6) reductive acetyl-CoA pathway in methanogenic bacteria.

Modules complete in this genome
Serine biosynthesis, glycerate-3P => serine (M00020)
Cysteine biosynthesis, serine => cysteine (M00021)
Citrate cycle, first carbon oxidation, oxaloacetate => 2-oxoglutarate (M00010)
Citrate cycle, second carbon oxidation, 2-oxoglutarate => oxaloacetate (M00011)
Glyoxylate cycle (M00012)
Glycolysis, core module involving three-carbon compounds (M00002)
PRPP biosynthesis, ribose-5P => PRPP (M00005)
Pentose phosphate pathway, oxidative phase, glucose-6P => ribulose-5P (M00006)
Pentose phosphate pathway, non-oxidative phase, fructose-6P => ribose-5P (M00007)
Entner-Doudoroff pathway, glucose-6P => glyceraldehyde-3P + pyruvate (M00008)
Citrate cycle (TCA cycle, Krebs cycle) (M00009)
Glycine cleavage system (M00621)
Phosphate acetyltransferase-acetate kinase pathway, acetyl-CoA => acetate (M00579)
CAM (Crassulacean acid metabolism), dark (M00168)
Pyruvate oxidation, pyruvate => acetyl-CoA (M00307)
Methylcitrate cycle (M00982)
